One subsystem of AGORA2 Acinetobacter calcoaceticus TG19588, a genome-scale metabolic model of Acinetobacter calcoaceticus TG19588, version 2.01: 5 reactions and 3 genes.

- 3-Fluorocyclohexadiene-cis,cis-1,2-diol-1-carboxylate + NAD+ => 3-Fluorocatechol + CO2 + NADH in the cytosol. 3-fluorocyclohexadiene-cis,cis-1,2-diol-1-carboxylate:NAD+oxidoreductase (decarboxylating), encoded by B790_RS0101140.
- 3-Fluorocatechol + O2 <=> 2-Fluoro-cis,cis-muconate + 2 H+ in the cytosol. 3-fluorocatechol:oxygen 1,2-oxidoreductase, encoded by catA [WP_005046806.1] or B790_RS0100215.
- 4-Fluorocyclohexadiene-cis,cis-1,2-diol-1-carboxylate + NAD+ <=> 4-Fluorocatechol + CO2 + NADH in the cytosol. 4-fluorocyclohexadiene-cis,cis-1,2-diol-1-carboxylate:NAD+oxidoreductase (decarboxylating), encoded by B790_RS0101140.
- 4-Fluorocatechol + O2 <=> 3-Fluoro-cis,cis-muconate + 2 H+ in the cytosol. 4-fluorocatechol:oxygen 1,2-oxidoreductase, encoded by B790_RS0100215 or catA [WP_005046806.1].
- 5-Fluorocyclohexadiene-cis,cis-1,2-diol-1-carboxylate + NAD+ <=> 4-Fluorocatechol + CO2 + NADH in the cytosol. 5-Fluorocyclohexadiene-cis,cis-1,2-diol-1-carboxylate:NAD+oxidoreductase (decarboxylating), encoded by B790_RS0101140.

Genes: B790_RS0101140, catA, B790_RS0100215

Subsystem: Fluorobenzoate degradation